Oxford Tomato Core Model (nadinetoepfer/mmon-gcm): arginine biosynthesis III
Organism: an organism or community that the file does not name
5 reactions.

reaction | equation | compartment | EC | gene rule | PMID
ACETYLGLUTKIN-RXN:Acetylglutamate kinase | 0.9 ATP + ACETYL-GLU + 0.1 H+ + 0.1 aATP -> 0.8 ADP + 0.2 aADP + N-ACETYL-GLUTAMYL-P | plastid | 2.7.2.8 | - | -
N-ACETYLGLUTPREDUCT-RXN:N-acetyl-γ-glutamyl-phosphate reductase | H+ + N-ACETYL-GLUTAMYL-P + NADPH -> NADP + CPD-469 + Pi | plastid | 1.2.1.38 | - | -
ACETYLORNTRANSAM-RXN:Acetylornithine aminotransferase | L-Glutamate + CPD-469 -> N-ALPHA-ACETYLORNITHINE + 2-KETOGLUTARATE | plastid | 2.6.1.11 | - | -
ARGSUCCINSYN-RXN:argininosuccinate synthetase | 0.1 aATP + L-ASPARTATE + 0.9 ATP + L-CITRULLINE -> 0.45 bPPI + 1.55 H+ + L-ARGININO-SUCCINATE + 0.55 PPi + AMP | plastid | 6.3.4.5 | - | -
ARGSUCCINLYA-RXN:Argininosuccinate lyase | L-ARGININO-SUCCINATE -> 0.93 L-Arginine + Fumarate + 0.07 H+ + 0.07 ARG | plastid | 4.3.2.1 | - | -